One subsystem of Path2Models BMID000000141693, a genome-scale metabolic model of Bifidobacterium longum subsp. infantis (strain ATCC 15697 / DSM 20088 / JCM 1222 / NCTC 11817 / S12): 3 reactions and 2 genes.
The model assigns no subsystems; reactions are grouped by the KEGG pathway of their KEGG reaction, so a group may be only a fragment of its pathway. Arrows are two-way because the pipeline did not curate directions.

1. R05657, EC 2.1.1.-
   1-phenanthrol + CH3-R ⇌ L-argininium(1+) + 1-methoxyphenanthrene  (intracellular)
   Genes: Blon_0929 or Blon_1587
   KEGG R05657

2. R09180, EC 2.1.1.-
   CH3-R + 1-Hydroxy-6-methoxypyrene ⇌ 1,6-Dimethoxypyrene + L-argininium(1+)  (intracellular)
   Genes: Blon_0929 or Blon_1587
   KEGG R09180

3. R09177, EC 2.1.1.-
   H(+) + S-adenosyl-L-homocysteine + 1-Methoxypyrene ⇌ S-adenosyl-L-methionine + 1-Hydroxypyrene  (intracellular)
   Genes: Blon_0929 or Blon_1587
   KEGG R09177

Subsystem: Polycyclic aromatic hydrocarbon degradation